Sulfur metabolism in Mycobacterium avium subsp avium ATCC 25291
Subsystem of AGORA2 Mycobacterium avium subsp avium ATCC 25291, a genome-scale metabolic model of Mycobacterium avium subsp avium ATCC 25291, version 2.01. It holds 9 reactions and 16 genes.
Reactions are grouped by the subsystem they have in other AGORA2 strains.

reaction | equation | compartment | EC | gene rule | PMID
APSRmq: Adenosine phosphosulfate reductase (Menaquinol) | Menaquinol 8 + Phosphoadenosine phosphosulfate → 2 H+ + Menaquinone 8 + adenosine 3,5-bismonophosphate(4-) + Sulfite | cytoplasm | 1.8.4.8 | 553481.3.peg.1564 or 553481.3.peg.1835 | -
FXXRDO: Sulfite reductase (ferredoxin) | 3 Oxidized ferredoxin + 3 H2O + Hydrogen sulfide ⇌ 3 Reduced ferredoxin + 2 H+ + Sulfite | cytoplasm | 1.8.7.1 | g.2261.peg.638 or g.2261.peg.466 | -
SULRi: sulfite reductase (NADPH2) | 5 H+ + 3 NADPH + Sulfite → 3 H2O + Hydrogen sulfide + 3 NADP+ | cytoplasm | 1.8.1.2 | - | -
TSULST: Thiosulfate thiol sulfurtransferase | 2 Reduced glutathione + thiosulfate(2-) ⇌ Oxidized glutathione + Hydrogen sulfide + Sulfite | cytoplasm | - | g.2261.peg.453 or g.2261.peg.1421 or g.2261.peg.2746 | -
SADT2: Sulfate adenyltransferase | ATP + GTP + H2O + sulfate → 5-adenylyl sulfate(2-) + GDP + phosphate + Diphosphate | cytoplasm | 2.7.7.4 | 553481.3.peg.1266 or 553481.3.peg.1267 | -
TAUDO: Taurine dioxygenase | 2-Oxoglutarate + O2 + Taurine → Aminoacetaldehyde + CO2 + H+ + Sulfite + Succinate | cytoplasm | 1.14.11.17 | g.2261.peg.3144 | -
TFMO2: FMN-dependent monooxygenase taurine | Reduced FMN + O2 + Taurine → Aminoacetaldehyde + FMN + H2O + H+ + Sulfite | cytoplasm | - | g.2261.peg.3070 or g.2261.peg.2084 | -
PAAMOR: AMP,sulfite:thioredoxin-disulfide oxidoreductase(adenosine-5-phosphosulfate-forming) | H2O + Phosphoadenosine phosphosulfate + Reduced thioredoxin → AMP + 2 H+ + phosphate + Sulfite + Oxidized thioredoxin | cytoplasm | 1.8.4.10 | (g.2261.peg.268 or g.2261.peg.376) and (g.2261.peg.268 or g.2261.peg.376) | -
TRDRr: Thioredoxin reductase (EC 1.8.1.9) | H+ + NADPH + Oxidized thioredoxin ⇌ NADP+ + Reduced thioredoxin | cytoplasm | 1.8.1.9 | g.2261.peg.615 or g.2261.peg.3452 | -